Lucifera_butyrica_MS2 (morganerobert/Lucifera-Butyrica-GEM): Terpenoid backbone biosynthesis
Organism: an organism or community that the file does not name
11 reactions and 6 genes.
The model file names no subsystems; reactions are grouped by the subsystem or pathway that their identifiers have in BiGG, VMH, KEGG or MetaCyc, so a group may be only a fragment of its pathway.

1. dimethyallyl diphosphate:NADP+ oxidoreductase, EC 1.17.1.2
   NADPH + 1-Hydroxy-2-methyl-2-butenyl 4-diphosphate + H+ => DMAPP + H2O + NADP  (cytosol)
   Genes: LUCIF_RS06830

2. Dimethylallyl-diphosphate:isopentenyl-diphosphate, EC 2.5.1.1
   Isopentenyldiphosphate + DMAPP => Geranyldiphosphate + PPi + H+  (cytosol)
   Genes: LUCIF_RS07285

3. Geranyl-diphosphate:isopentenyl-diphosphate geranyltrans-transferase, EC 2.5.1.10
   Isopentenyldiphosphate + Geranyldiphosphate => PPi + H+ + Farnesyldiphosphate  (cytosol)

4. trans,trans-Farnesyl-diphosphate:isopentenyl-diphosphate farnesyltranstransferase, EC 2.5.1.29
   Farnesyldiphosphate + Isopentenyldiphosphate => Geranylgeranyl diphosphate + PPi + H+  (cytosol)

5. geranylgeranyl-diphosphate:isopentenyl-diphosphate transferase (adding 2 isopentenyl units), EC 2.5.1.82
   2 Isopentenyldiphosphate + Geranylgeranyl diphosphate => 2 PPi + 2 H+ + all-trans-Hexaprenyl diphosphate  (cytosol)

6. (2E,6E)-farnesyl-diphosphate:isopentenyl-diphosphate farnesyltranstransferase (adding 7 isopentenyl units), EC 2.5.1.91
   7 Isopentenyldiphosphate + Farnesyldiphosphate => 7 PPi + 7 H+ + all trans Decaprenyl diphosphate  (cytosol)

7. 1-Deoxy-D-xylulose-5-phosphate isomeroreductase, EC 1.1.1.267
   1-deoxy-D-xylulose5-phosphate + NADPH + H+ => 2-C-methyl-D-erythritol4-phosphate + NADP  (cytosol)
   Genes: LUCIF_RS16400

8. CTP: 2-C-Methyl-D-erythritol 4-phosphate cytidylyltransferase, EC 2.7.7.60
   CTP + 2-C-methyl-D-erythritol4-phosphate => PPi + 4--cytidine5-diphospho-2-C-methyl-D-erythritol  (cytosol)
   Genes: LUCIF_RS18670

9. ATP:4-(Cytidine 5'-diphospho)-2-C-methyl-D-erythritol 2-phosphotransferase, EC 2.7.1.148
   4--cytidine5-diphospho-2-C-methyl-D-erythritol + ATP => ADP + H+ + 2-phospho-4--cytidine5-diphospho-2-C-methyl-D-erythritol  (cytosol)
   Genes: LUCIF_RS08810

10. 2-Phospho-4-(cytidine 5'-diphospho)-2-C-methyl-D-erythritol CMP-lyase (cyclizing), EC 4.6.1.12
   2-phospho-4--cytidine5-diphospho-2-C-methyl-D-erythritol => CMP + 2-C-methyl-D-erythritol2-4-cyclodiphosphate  (cytosol)
   Genes: LUCIF_RS18675

11. isopentenyl-diphosphate:NAD+ oxidoreductase, EC 1.17.1.2
   NADH + H+ + 1-Hydroxy-2-methyl-2-butenyl 4-diphosphate => H2O + NAD + Isopentenyldiphosphate  (cytosol)
   Genes: LUCIF_RS06830

Genes: LUCIF_RS06830, LUCIF_RS16400, LUCIF_RS18675, LUCIF_RS08810, LUCIF_RS18670, LUCIF_RS07285